Biosynthesis of secondary metabolites - Staphylococcus aureus subsp. aureus Mu50 (MRSA/VISA) (part 1 of 2)
KEGG pathway sav01110
Organism: Staphylococcus aureus subsp. aureus Mu50 (MRSA/VISA) (Prokaryotes > Bacteria > Bacilli > Staphylococcus)
Projected from a reference pathway through KEGG orthologs, so not all of it need apply to this organism.
Class: Pathway map

## Valine/isoleucine biosynthesis, pyruvate => valine / 2-oxobutanoate => isoleucine (module M00019, complete in this genome)
1) Pyruvate <=> (S)-2-Acetolactate. (S)-2-Acetolactate + CO2 <=> 2 Pyruvate (R00226, EC 2.2.1.6). Catalysed by acetolactate synthase I/II/III large subunit: ilvB (SAV2054), alsS (SAV2207); acetolactate synthase I/III small subunit: SAV2055.
2) (S)-2-Acetolactate <=> 3-Hydroxy-3-methyl-2-oxobutanoic acid (R05071, EC 1.1.1.86). Catalysed by ketol-acid reductoisomerase: ilvC (SAV2056).
3) 3-Hydroxy-3-methyl-2-oxobutanoic acid <=> (R)-2,3-Dihydroxy-3-methylbutanoate. (R)-2,3-Dihydroxy-3-methylbutanoate + NADP+ <=> 3-Hydroxy-3-methyl-2-oxobutanoic acid + NADPH + H+ (R04440, EC 1.1.1.86). Catalysed by ketol-acid reductoisomerase: ilvC.
- Alternative to steps 2-3: (S)-2-Acetolactate => (R)-2,3-Dihydroxy-3-methylbutanoate. (R)-2,3-Dihydroxy-3-methylbutanoate + NADP+ <=> (S)-2-Acetolactate + NADPH + H+ (R04439, EC 1.1.1.86). Catalysed by ketol-acid reductoisomerase: ilvC.
4) (R)-2,3-Dihydroxy-3-methylbutanoate <=> 3-Methyl-2-oxobutanoic acid. (R)-2,3-Dihydroxy-3-methylbutanoate <=> 3-Methyl-2-oxobutanoic acid + H2O (R04441, EC 4.2.1.9). Catalysed by dihydroxy-acid dehydratase: ilvD (SAV2053).
5) 3-Methyl-2-oxobutanoic acid <=> L-Valine. L-Valine + 2-Oxoglutarate <=> 3-Methyl-2-oxobutanoic acid + L-Glutamate (R01214, EC 2.6.1.42). Catalysed by branched-chain amino acid aminotransferase: ilvE (SAV0554).
6) New starting compound: 2-Oxobutanoate <=> (S)-2-Aceto-2-hydroxybutanoate. Pyruvate + 2-Oxobutanoate <=> (S)-2-Aceto-2-hydroxybutanoate + CO2 (R08648, EC 2.2.1.6). Catalysed by acetolactate synthase I/II/III large subunit: ilvB, alsS; acetolactate synthase I/III small subunit: SAV2055.
7) (S)-2-Aceto-2-hydroxybutanoate <=> (R)-3-Hydroxy-3-methyl-2-oxopentanoate (R05069, EC 1.1.1.86). Catalysed by ketol-acid reductoisomerase: ilvC.
8) (R)-3-Hydroxy-3-methyl-2-oxopentanoate <=> (R)-2,3-Dihydroxy-3-methylpentanoate. (R)-2,3-Dihydroxy-3-methylpentanoate + NADP+ <=> (R)-3-Hydroxy-3-methyl-2-oxopentanoate + NADPH + H+ (R05068, EC 1.1.1.86). Catalysed by ketol-acid reductoisomerase: ilvC.
9) (R)-2,3-Dihydroxy-3-methylpentanoate <=> (S)-3-Methyl-2-oxopentanoic acid. (R)-2,3-Dihydroxy-3-methylpentanoate <=> (S)-3-Methyl-2-oxopentanoic acid + H2O (R05070, EC 4.2.1.9). Catalysed by dihydroxy-acid dehydratase: ilvD.
10) (S)-3-Methyl-2-oxopentanoic acid <=> L-Isoleucine. L-Isoleucine + 2-Oxoglutarate <=> (S)-3-Methyl-2-oxopentanoic acid + L-Glutamate (R02199, EC 2.6.1.42). Catalysed by branched-chain amino acid aminotransferase: ilvE.

## Riboflavin biosynthesis, plants and bacteria, GTP => riboflavin/FMN/FAD (module M00125, complete in this genome)
1) GTP <=> 2,5-Diamino-6-(5-phospho-D-ribosylamino)pyrimidin-4(3H)-one. GTP + 4 H2O <=> Formate + 2,5-Diamino-6-(5-phospho-D-ribosylamino)pyrimidin-4(3H)-one + 2 Orthophosphate (R00425, EC 3.5.4.25). Catalysed by 3,4-dihydroxy 2-butanone 4-phosphate synthase / GTP cyclohydrolase II: ribA (SAV1769).
2) 2,5-Diamino-6-(5-phospho-D-ribosylamino)pyrimidin-4(3H)-one <=> 5-Amino-6-(5'-phosphoribosylamino)uracil. 2,5-Diamino-6-(5-phospho-D-ribosylamino)pyrimidin-4(3H)-one + H2O <=> 5-Amino-6-(5'-phosphoribosylamino)uracil + Ammonia (R03459, EC 3.5.4.26). Catalysed by diaminohydroxyphosphoribosylaminopyrimidine deaminase / 5-amino-6-(5-phosphoribosylamino)uracil reductase: ribD (SAV1771).
3) 5-Amino-6-(5'-phosphoribosylamino)uracil <=> 5-Amino-6-(5'-phospho-D-ribitylamino)uracil. 5-Amino-6-(5'-phospho-D-ribitylamino)uracil + NADP+ <=> 5-Amino-6-(5'-phosphoribosylamino)uracil + NADPH + H+ (R03458, EC 1.1.1.193). Catalysed by diaminohydroxyphosphoribosylaminopyrimidine deaminase / 5-amino-6-(5-phosphoribosylamino)uracil reductase: ribD.
4) 5-Amino-6-(5'-phospho-D-ribitylamino)uracil <=> 5-Amino-6-(1-D-ribitylamino)uracil. 5-Amino-6-(5'-phospho-D-ribitylamino)uracil + H2O <=> 5-Amino-6-(1-D-ribitylamino)uracil + Orthophosphate (R07280, EC 3.1.3.104). Catalysed by 5-amino-6-(5-phospho-D-ribitylamino)uracil phosphatase: SAV0971.
5) New starting compound: D-Ribulose 5-phosphate <=> L-3,4-Dihydroxybutan-2-one 4-phosphate. D-Ribulose 5-phosphate <=> L-3,4-Dihydroxybutan-2-one 4-phosphate + Formate (R07281, EC 4.1.99.12). Catalysed by 3,4-dihydroxy 2-butanone 4-phosphate synthase / GTP cyclohydrolase II: ribA.
6) 5-Amino-6-(1-D-ribitylamino)uracil + L-3,4-Dihydroxybutan-2-one 4-phosphate <=> 6,7-Dimethyl-8-(D-ribityl)lumazine. 5-Amino-6-(1-D-ribitylamino)uracil + L-3,4-Dihydroxybutan-2-one 4-phosphate <=> 6,7-Dimethyl-8-(D-ribityl)lumazine + 2 H2O + Orthophosphate (R04457, EC 2.5.1.78). Catalysed by 6,7-dimethyl-8-ribityllumazine synthase: SAV1767.
7) 6,7-Dimethyl-8-(D-ribityl)lumazine <=> Riboflavin. 2 6,7-Dimethyl-8-(D-ribityl)lumazine <=> Riboflavin + 5-Amino-6-(1-D-ribitylamino)uracil (R00066, EC 2.5.1.9). Catalysed by riboflavin synthase: ribB (SAV1770).
8) Riboflavin <=> FMN. ATP + Riboflavin <=> ADP + FMN (R00549, EC 2.7.1.26). Catalysed by riboflavin kinase / FMN adenylyltransferase: ribC (SAV1272).
9) FMN <=> FAD. ATP + FMN <=> Diphosphate + FAD (R00161, EC 2.7.7.2). Catalysed by riboflavin kinase / FMN adenylyltransferase: ribC.

## Menaquinone biosynthesis, chorismate (+ polyprenyl-PP) => menaquinol (module M00116, complete in this genome)
1) Chorismate <=> Isochorismate (R01717, EC 5.4.4.2). Catalysed by menaquinone-specific isochorismate synthase: SAV1042.
2) Isochorismate <=> 2-Succinyl-5-enolpyruvyl-6-hydroxy-3-cyclohexene-1-carboxylate. Isochorismate + 2-Oxoglutarate <=> 2-Succinyl-5-enolpyruvyl-6-hydroxy-3-cyclohexene-1-carboxylate + CO2 (R08165, EC 2.2.1.9). Catalysed by 2-succinyl-5-enolpyruvyl-6-hydroxy-3-cyclohexene-1-carboxylate synthase: menD (SAV1043).
3) 2-Succinyl-5-enolpyruvyl-6-hydroxy-3-cyclohexene-1-carboxylate <=> (1R,6R)-6-Hydroxy-2-succinylcyclohexa-2,4-diene-1-carboxylate. 2-Succinyl-5-enolpyruvyl-6-hydroxy-3-cyclohexene-1-carboxylate <=> (1R,6R)-6-Hydroxy-2-succinylcyclohexa-2,4-diene-1-carboxylate + Pyruvate (R08166, EC 4.2.99.20). Catalysed by 2-succinyl-6-hydroxy-2,4-cyclohexadiene-1-carboxylate synthase: SAV1044.
4) (1R,6R)-6-Hydroxy-2-succinylcyclohexa-2,4-diene-1-carboxylate <=> 2-Succinylbenzoate. 2-Succinylbenzoate + H2O <=> (1R,6R)-6-Hydroxy-2-succinylcyclohexa-2,4-diene-1-carboxylate (R04031, EC 4.2.1.113). Catalysed by o-succinylbenzoate synthase: menC (SAV1796).
5) 2-Succinylbenzoate <=> 2-Succinylbenzoyl-CoA. ATP + 2-Succinylbenzoate + CoA <=> AMP + Diphosphate + 2-Succinylbenzoyl-CoA (R04030, EC 6.2.1.26). Catalysed by o-succinylbenzoate---CoA ligase: menE (SAV1797).
6) 2-Succinylbenzoyl-CoA <=> 1,4-Dihydroxy-2-naphthoyl-CoA. 2-Succinylbenzoyl-CoA <=> 1,4-Dihydroxy-2-naphthoyl-CoA + H2O (R07263, EC 4.1.3.36). Catalysed by naphthoate synthase: menB (SAV1045).
7) 1,4-Dihydroxy-2-naphthoyl-CoA <=> 1,4-Dihydroxy-2-naphthoate. 1,4-Dihydroxy-2-naphthoyl-CoA + H2O <=> 1,4-Dihydroxy-2-naphthoate + CoA (R07262, EC 3.1.2.28). Catalysed by 1,4-dihydroxy-2-naphthoyl-CoA hydrolase: SAV0944.
8) 1,4-Dihydroxy-2-naphthoate + all-trans-Polyprenyl diphosphate <=> Demethylmenaquinol. all-trans-Polyprenyl diphosphate + 1,4-Dihydroxy-2-naphthoate <=> Demethylmenaquinol + Diphosphate + CO2 (R10757, EC 2.5.1.74). Catalysed by 1,4-dihydroxy-2-naphthoate polyprenyltransferase: SAV1041.
9) Demethylmenaquinol <=> Menaquinol. Demethylmenaquinol + S-Adenosyl-L-methionine <=> Menaquinol + S-Adenosyl-L-homocysteine (R09736, EC 2.1.1.163). Catalysed by demethylmenaquinone methyltransferase / 2-methoxy-6-polyprenyl-1,4-benzoquinol methylase: gerCB (SAV1471).

## Shikimate pathway, phosphoenolpyruvate + erythrose-4P => chorismate (module M00022, complete in this genome)
1) Phosphoenolpyruvate + D-Erythrose 4-phosphate <=> 2-Dehydro-3-deoxy-D-arabino-heptonate 7-phosphate. Phosphoenolpyruvate + D-Erythrose 4-phosphate + H2O <=> 2-Dehydro-3-deoxy-D-arabino-heptonate 7-phosphate + Orthophosphate (R01826, EC 2.5.1.54). Catalysed by 3-deoxy-7-phosphoheptulonate synthase / chorismate mutase: SAV1737.
2) 2-Dehydro-3-deoxy-D-arabino-heptonate 7-phosphate <=> 3-Dehydroquinate. 2-Dehydro-3-deoxy-D-arabino-heptonate 7-phosphate <=> 3-Dehydroquinate + Orthophosphate (R03083, EC 4.2.3.4). Catalysed by 3-dehydroquinate synthase: aroB (SAV1465).
3) 3-Dehydroquinate <=> 3-Dehydroshikimate. 3-Dehydroquinate <=> 3-Dehydroshikimate + H2O (R03084, EC 4.2.1.10). Catalysed by 3-dehydroquinate dehydratase I: SAV0829.
4) 3-Dehydroshikimate <=> Shikimate. Shikimate + NADP+ <=> 3-Dehydroshikimate + NADPH + H+ (R02413, EC 1.1.1.25). Catalysed by shikimate dehydrogenase: aroE (SAV1596).
5) Shikimate <=> Shikimate 3-phosphate. ATP + Shikimate <=> ADP + Shikimate 3-phosphate (R02412, EC 2.7.1.71). Catalysed by shikimate kinase: SAV1538.
6) Shikimate 3-phosphate <=> 5-O-(1-Carboxyvinyl)-3-phosphoshikimate. Phosphoenolpyruvate + Shikimate 3-phosphate <=> Orthophosphate + 5-O-(1-Carboxyvinyl)-3-phosphoshikimate (R03460, EC 2.5.1.19). Catalysed by 3-phosphoshikimate 1-carboxyvinyltransferase: aroA (SAV1464).
7) 5-O-(1-Carboxyvinyl)-3-phosphoshikimate <=> Chorismate. 5-O-(1-Carboxyvinyl)-3-phosphoshikimate <=> Chorismate + Orthophosphate (R01714, EC 4.2.3.5). Catalysed by chorismate synthase: aroC (SAV1466).

## Staphyloferrin B biosynthesis, L-serine => staphyloferrin B (module M00875, complete in this genome)
1) L-Serine <=> O-Phospho-L-serine. ATP + L-Serine <=> ADP + O-Phospho-L-serine (R12344, EC 2.7.1.225). Catalysed by L-serine kinase (ATP) / ParB family transcriptional regulator, heme-responsive regulator: SAV0124.
2) O-Phospho-L-serine <=> N-[(2S)-2-Amino-2-carboxyethyl]-L-glutamate. O-Phospho-L-serine + L-Glutamate <=> N-[(2S)-2-Amino-2-carboxyethyl]-L-glutamate + Orthophosphate (R11705, EC 2.5.1.140). Catalysed by N-(2-amino-2-carboxyethyl)-L-glutamate synthase: SAV0116.
3) N-[(2S)-2-Amino-2-carboxyethyl]-L-glutamate <=> L-2,3-Diaminopropanoate. N-[(2S)-2-Amino-2-carboxyethyl]-L-glutamate + NAD+ + H2O <=> 2-Oxoglutarate + L-2,3-Diaminopropanoate + NADH + H+ (R11655, EC 1.5.1.51). Catalysed by N-[(2S)-2-amino-2-carboxyethyl]-L-glutamate dehydrogenase: SAV0117.
4) L-2,3-Diaminopropanoate + Citrate <=> 2-[(L-Alanin-3-ylcarbamoyl)methyl]-2-hydroxybutanedioate. ATP + L-2,3-Diaminopropanoate + Citrate <=> AMP + Diphosphate + 2-[(L-Alanin-3-ylcarbamoyl)methyl]-2-hydroxybutanedioate (R12308, EC 6.3.2.54). Catalysed by L-2,3-diaminopropanoate---citrate ligase: SAV0120.
5) 2-[(L-Alanin-3-ylcarbamoyl)methyl]-2-hydroxybutanedioate <=> 2-[(2-Aminoethylcarbamoyl)methyl]-2-hydroxybutanedioate. 2-[(L-Alanin-3-ylcarbamoyl)methyl]-2-hydroxybutanedioate <=> 2-[(2-Aminoethylcarbamoyl)methyl]-2-hydroxybutanedioate + CO2 (R12309, EC 4.1.1.117). Catalysed by 2-[(L-alanin-3-ylcarbamoyl)methyl]-2-hydroxybutanedioate decarboxylase: SAV0123.
6) 2-[(2-Aminoethylcarbamoyl)methyl]-2-hydroxybutanedioate <=> 2-[(L-Alanin-3-ylcarbamoyl)methyl]-3-(2-aminoethylcarbamoyl)-2-hydroxypropanoate. ATP + 2-[(2-Aminoethylcarbamoyl)methyl]-2-hydroxybutanedioate + L-2,3-Diaminopropanoate <=> AMP + Diphosphate + 2-[(L-Alanin-3-ylcarbamoyl)methyl]-3-(2-aminoethylcarbamoyl)-2-hydroxypropanoate (R12311, EC 6.3.2.55). Catalysed by 2-[(L-alanin-3-ylcarbamoyl)methyl]-3-(2-aminoethylcarbamoyl)-2-hydroxypropanoate/diaminobutyryl-citryl-ethanolamine synthase: SAV0121.
7) 2-[(L-Alanin-3-ylcarbamoyl)methyl]-3-(2-aminoethylcarbamoyl)-2-hydroxypropanoate <=> Staphyloferrin B. ATP + 2-[(L-Alanin-3-ylcarbamoyl)methyl]-3-(2-aminoethylcarbamoyl)-2-hydroxypropanoate + 2-Oxoglutarate <=> AMP + Diphosphate + Staphyloferrin B (R12312, EC 6.3.2.56). Catalysed by staphyloferrin B/achromobactin synthase: SAV0118.

## Tryptophan biosynthesis, chorismate => tryptophan (module M00023, complete in this genome)
1) Chorismate <=> Anthranilate. Chorismate + Ammonia <=> Anthranilate + Pyruvate + H2O (R00985, EC 4.1.3.27). Catalysed by anthranilate synthase component I: SAV1367; anthranilate synthase component II: trpG (SAV1368). Alternatively: Chorismate + L-Glutamine <=> Anthranilate + Pyruvate + L-Glutamate (R00986, EC 4.1.3.27). Catalysed by anthranilate synthase component I: SAV1367; anthranilate synthase component II: trpG.
2) Anthranilate <=> N-(5-Phospho-D-ribosyl)anthranilate. N-(5-Phospho-D-ribosyl)anthranilate + Diphosphate <=> Anthranilate + 5-Phospho-alpha-D-ribose 1-diphosphate (R01073, EC 2.4.2.18). Catalysed by anthranilate phosphoribosyltransferase: trpD (SAV1369).
3) N-(5-Phospho-D-ribosyl)anthranilate <=> 1-(2-Carboxyphenylamino)-1-deoxy-D-ribulose 5-phosphate (R03509, EC 5.3.1.24). Catalysed by phosphoribosylanthranilate isomerase: trpF (SAV1371).
4) 1-(2-Carboxyphenylamino)-1-deoxy-D-ribulose 5-phosphate <=> Indoleglycerol phosphate. 1-(2-Carboxyphenylamino)-1-deoxy-D-ribulose 5-phosphate <=> Indoleglycerol phosphate + CO2 + H2O (R03508, EC 4.1.1.48). Catalysed by indole-3-glycerol phosphate synthase: trpC (SAV1370).
5) Indoleglycerol phosphate <=> L-Tryptophan. L-Serine + Indoleglycerol phosphate <=> L-Tryptophan + D-Glyceraldehyde 3-phosphate + H2O (R02722, EC 4.2.1.20). Catalysed by tryptophan synthase alpha chain: trpA (SAV1373); tryptophan synthase beta chain: trpB (SAV1372).

## Threonine biosynthesis, aspartate => homoserine => threonine (module M00018, complete in this genome)
1) L-Aspartate <=> 4-Phospho-L-aspartate. ATP + L-Aspartate <=> ADP + 4-Phospho-L-aspartate (R00480, EC 2.7.2.4). Catalysed by aspartate kinase: SAV1327, lysC (SAV1393).
2) 4-Phospho-L-aspartate <=> L-Aspartate 4-semialdehyde. L-Aspartate 4-semialdehyde + Orthophosphate + NADP+ <=> 4-Phospho-L-aspartate + NADPH + H+ (R02291, EC 1.2.1.11). Catalysed by aspartate-semialdehyde dehydrogenase: asd (SAV1394).
3) L-Aspartate 4-semialdehyde <=> L-Homoserine. L-Homoserine + NAD+ <=> L-Aspartate 4-semialdehyde + NADH + H+ (R01773, EC 1.1.1.3). Catalysed by homoserine dehydrogenase: dhoM (SAV1328). Alternatively: L-Homoserine + NADP+ <=> L-Aspartate 4-semialdehyde + NADPH + H+ (R01775, EC 1.1.1.3). Catalysed by homoserine dehydrogenase: dhoM.
4) L-Homoserine <=> O-Phospho-L-homoserine. ATP + L-Homoserine <=> ADP + O-Phospho-L-homoserine (R01771, EC 2.7.1.39). Catalysed by homoserine kinase: thrB (SAV1330).
5) O-Phospho-L-homoserine <=> L-Threonine. O-Phospho-L-homoserine + H2O <=> L-Threonine + Orthophosphate (R01466, EC 4.2.3.1). Catalysed by threonine synthase: thrC (SAV1329).

## Pantothenate biosynthesis, valine/L-aspartate => pantothenate (module M00119, complete in this genome)
1) L-Valine <=> 3-Methyl-2-oxobutanoic acid. Reaction R01214 (ilvE), as in step 5 of module M00019.
2) 3-Methyl-2-oxobutanoic acid <=> 2-Dehydropantoate. 5,10-Methylenetetrahydrofolate + 3-Methyl-2-oxobutanoic acid + H2O <=> Tetrahydrofolate + 2-Dehydropantoate (R01226, EC 2.1.2.11). Catalysed by 3-methyl-2-oxobutanoate hydroxymethyltransferase: panB (SAV2599).
3) 2-Dehydropantoate <=> (R)-Pantoate. (R)-Pantoate + NADP+ <=> 2-Dehydropantoate + NADPH + H+ (R02472, EC 1.1.1.169). Catalysed by 2-dehydropantoate 2-reductase: SAV2443, SAV2600.
4) New starting compound: L-Aspartate <=> beta-Alanine. L-Aspartate <=> beta-Alanine + CO2 (R00489, EC 4.1.1.11). Catalysed by aspartate 1-decarboxylase: panD (SAV2597).
5) (R)-Pantoate + beta-Alanine <=> Pantothenate. ATP + (R)-Pantoate + beta-Alanine <=> AMP + Diphosphate + Pantothenate (R02473, EC 6.3.2.1). Catalysed by pantoate--beta-alanine ligase: panC (SAV2598).

## Staphyloxanthin biosynthesis, bacteria, farnesyl-PP => staphyloxanthin (module M01038, complete in this genome)
1) trans,trans-Farnesyl diphosphate <=> Presqualene diphosphate. 2 trans,trans-Farnesyl diphosphate <=> Diphosphate + Presqualene diphosphate (R00702, EC 2.5.1.96). Catalysed by 4,4'-diapophytoene synthase: crtM (SAV2562).
2) Presqualene diphosphate <=> 4,4'-Diapophytoene. Presqualene diphosphate <=> 4,4'-Diapophytoene + Diphosphate (R09793, EC 2.5.1.96). Catalysed by 4,4'-diapophytoene synthase: crtM.
3) 4,4'-Diapophytoene <=> 4,4'-Diaponeurosporene. 4,4'-Diapophytoene + 3 FAD <=> 4,4'-Diaponeurosporene + 3 FADH2 (R07653, EC 1.3.8.2). Catalysed by 4,4'-diapophytoene desaturase: crtN (SAV2561).
4) 4,4'-Diaponeurosporene => 4,4'-Diaponeurosporen-4-al. 4,4'-Diaponeurosporene + 2 Reduced acceptor + 2 Oxygen <=> 4,4'-Diaponeurosporen-4-al + 2 Acceptor + 3 H2O (R09727, EC 1.14.99.44). Catalysed by diapolycopene oxygenase: SAV2564.
5) 4,4'-Diaponeurosporen-4-al => 4,4'-Diaponeurosporenic acid. 4,4'-Diaponeurosporen-4-al + Reduced acceptor + Oxygen <=> 4,4'-Diaponeurosporenic acid + Acceptor + H2O (R09728, EC 1.2.99.-). Catalysed by 4,4'-diapolycopenoate synthase / 4,4'-diaponeurosporenal dehydrogenase: aldH (SAV1920); diapolycopene oxygenase: SAV2564.
6) 4,4'-Diaponeurosporenic acid <=> Glucosyl-4,4'-diaponeurosporenoate (R07655, EC 2.4.1.-). Catalysed by 4,4'-diaponeurosporenoate glycosyltransferase: SAV2563.
7) Glucosyl-4,4'-diaponeurosporenoate <=> Staphyloxanthin (R07656, EC 2.3.1.-). Catalysed by glycosyl-4,4'-diaponeurosporenoate acyltransferase: SAV2565.

## Leucine biosynthesis, 2-oxoisovalerate => 2-oxoisocaproate (module M00432, complete in this genome)
1) 3-Methyl-2-oxobutanoic acid + Acetyl-CoA <=> alpha-Isopropylmalate. alpha-Isopropylmalate + CoA <=> Acetyl-CoA + 3-Methyl-2-oxobutanoic acid + H2O (R01213, EC 2.3.3.13). Catalysed by 2-isopropylmalate synthase: SAV0977, leuA (SAV2057).
2) alpha-Isopropylmalate <=> (2R,3S)-3-Isopropylmalate. alpha-Isopropylmalate <=> 2-Isopropylmaleate + H2O (R03968, EC 4.2.1.33). Catalysed by 3-isopropylmalate/(R)-2-methylmalate dehydratase large subunit: leuC (SAV2059); 3-isopropylmalate/(R)-2-methylmalate dehydratase small subunit: leuD (SAV2060). Then: (2R,3S)-3-Isopropylmalate <=> 2-Isopropylmaleate + H2O (R04001, EC 4.2.1.33). Catalysed by 3-isopropylmalate/(R)-2-methylmalate dehydratase large subunit: leuC; 3-isopropylmalate/(R)-2-methylmalate dehydratase small subunit: leuD.
3) (2R,3S)-3-Isopropylmalate => 4-Methyl-2-oxopentanoate. (2R,3S)-3-Isopropylmalate + NAD+ <=> (2S)-2-Isopropyl-3-oxosuccinate + NADH + H+ (R04426, EC 1.1.1.85). Catalysed by 3-isopropylmalate dehydrogenase: leuB (SAV2058). Then: 4-Methyl-2-oxopentanoate + CO2 <=> (2S)-2-Isopropyl-3-oxosuccinate (R01652). Non-enzymatic.

## C10-C20 isoprenoid biosynthesis, bacteria (module M00364, complete in this genome)
1) Dimethylallyl diphosphate + Isopentenyl diphosphate <=> Geranyl diphosphate. Dimethylallyl diphosphate + Isopentenyl diphosphate <=> Diphosphate + Geranyl diphosphate (R01658, EC 2.5.1.1). Catalysed by geranylgeranyl diphosphate synthase, type II: ispA (SAV1521).
2) Geranyl diphosphate + Isopentenyl diphosphate <=> trans,trans-Farnesyl diphosphate. Geranyl diphosphate + Isopentenyl diphosphate <=> Diphosphate + trans,trans-Farnesyl diphosphate (R02003, EC 2.5.1.10). Catalysed by geranylgeranyl diphosphate synthase, type II: ispA.
3) trans,trans-Farnesyl diphosphate + Isopentenyl diphosphate <=> Geranylgeranyl diphosphate. trans,trans-Farnesyl diphosphate + Isopentenyl diphosphate <=> Diphosphate + Geranylgeranyl diphosphate (R02061, EC 2.5.1.29). Catalysed by geranylgeranyl diphosphate synthase, type II: ispA.

## Staphyloferrin A biosynthesis, L-ornithine => staphyloferrin A (module M00876, complete in this genome)
1) L-Ornithine <=> D-Ornithine (R00672, EC 5.1.1.12). Catalysed by ornithine racemase: SAV2178.
2) D-Ornithine + Citrate <=> N5-Citryl-D-ornithine. D-Ornithine + Citrate + ATP <=> N5-Citryl-D-ornithine + AMP + Diphosphate (R12353, EC 6.3.2.58). Catalysed by D-ornithine---citrate ligase: SAV2181.
3) N5-Citryl-D-ornithine + Citrate <=> Staphyloferrin A. N5-Citryl-D-ornithine + Citrate + ATP <=> Staphyloferrin A + AMP + Diphosphate (R12354, EC 6.3.2.57). Catalysed by staphyloferrin A synthase: SAV2179.

## Cysteine biosynthesis, serine => cysteine (module M00021, complete in this genome)
1) L-Serine <=> O-Acetyl-L-serine. L-Serine + Acetyl-CoA <=> O-Acetyl-L-serine + CoA (R00586, EC 2.3.1.30). Catalysed by serine O-acetyltransferase: cysE (SAV0529).
2) O-Acetyl-L-serine + Hydrogen sulfide <=> L-Cysteine. O-Acetyl-L-serine + Hydrogen sulfide <=> L-Cysteine + Acetate (R00897, EC 2.5.1.47). Catalysed by cysteine synthase: cysK (SAV0513).

## Histidine biosynthesis, PRPP => histidine (module M00026, partly present)
1) 5-Phospho-alpha-D-ribose 1-diphosphate <=> 1-(5-Phospho-D-ribosyl)-ATP. 1-(5-Phospho-D-ribosyl)-ATP + Diphosphate <=> ATP + 5-Phospho-alpha-D-ribose 1-diphosphate (R01071, EC 2.4.2.17). Catalysed by ATP phosphoribosyltransferase: hisG (SAV2679).
2) 1-(5-Phospho-D-ribosyl)-ATP <=> Phosphoribosyl-AMP. 1-(5-Phospho-D-ribosyl)-ATP + H2O <=> Phosphoribosyl-AMP + Diphosphate (R04035, EC 3.6.1.31). Catalysed by phosphoribosyl-AMP cyclohydrolase / phosphoribosyl-ATP pyrophosphohydrolase: hisI (SAV2672).
3) Phosphoribosyl-AMP <=> 5-(5-Phospho-D-ribosylaminoformimino)-1-(5-phosphoribosyl)-imidazole-4-carboxamide. Phosphoribosyl-AMP + H2O <=> 5-(5-Phospho-D-ribosylaminoformimino)-1-(5-phosphoribosyl)-imidazole-4-carboxamide (R04037, EC 3.5.4.19). Catalysed by phosphoribosyl-AMP cyclohydrolase / phosphoribosyl-ATP pyrophosphohydrolase: hisI.
4) 5-(5-Phospho-D-ribosylaminoformimino)-1-(5-phosphoribosyl)-imidazole-4-carboxamide <=> N-(5'-Phospho-D-1'-ribulosylformimino)-5-amino-1-(5''-phospho-D-ribosyl)-4-imidazolecarboxamide (R04640, EC 5.3.1.16). Catalysed by phosphoribosylformimino-5-aminoimidazole carboxamide ribotide isomerase: SAV2674.
5) N-(5'-Phospho-D-1'-ribulosylformimino)-5-amino-1-(5''-phospho-D-ribosyl)-4-imidazolecarboxamide <=> D-erythro-1-(Imidazol-4-yl)glycerol 3-phosphate. N-(5'-Phospho-D-1'-ribulosylformimino)-5-amino-1-(5''-phospho-D-ribosyl)-4-imidazolecarboxamide + L-Glutamine <=> D-erythro-1-(Imidazol-4-yl)glycerol 3-phosphate + 1-(5'-Phosphoribosyl)-5-amino-4-imidazolecarboxamide + L-Glutamate (R04558, EC 4.3.2.10). Catalysed by imidazole glycerol-phosphate synthase subunit HisF: hisF (SAV2673); imidazole glycerol-phosphate synthase subunit HisH: hisH (SAV2675).
6) D-erythro-1-(Imidazol-4-yl)glycerol 3-phosphate <=> 3-(Imidazol-4-yl)-2-oxopropyl phosphate. D-erythro-1-(Imidazol-4-yl)glycerol 3-phosphate <=> 3-(Imidazol-4-yl)-2-oxopropyl phosphate + H2O (R03457, EC 4.2.1.19). Catalysed by imidazoleglycerol-phosphate dehydratase: hisB (SAV2676).
7) 3-(Imidazol-4-yl)-2-oxopropyl phosphate <=> L-Histidinol phosphate. L-Histidinol phosphate + 2-Oxoglutarate <=> 3-(Imidazol-4-yl)-2-oxopropyl phosphate + L-Glutamate (R03243, EC 2.6.1.9). Catalysed by histidinol-phosphate aminotransferase: SAV0724, SAV2677.
8) L-Histidinol phosphate <=> L-Histidinol. Reaction R03013. No gene is listed for this step.
9) L-Histidinol <=> L-Histidinal. L-Histidinol + NAD+ <=> L-Histidinal + NADH + H+ (R03012, EC 1.1.1.23). Catalysed by histidinol dehydrogenase: SAV2678.
10) L-Histidinal <=> L-Histidine. L-Histidinal + H2O + NAD+ <=> L-Histidine + NADH + H+ (R01163, EC 1.1.1.23). Catalysed by histidinol dehydrogenase: SAV2678.

## Heme biosynthesis, plants and bacteria, glutamate => heme (module M00121, partly present)
1) L-Glutamate <=> L-Glutamyl-tRNA(Glu). Reaction R05578. No gene is listed for this step.
2) L-Glutamyl-tRNA(Glu) <=> (S)-4-Amino-5-oxopentanoate. L-Glutamyl-tRNA(Glu) + NADPH + H+ <=> (S)-4-Amino-5-oxopentanoate + tRNA(Glu) + NADP+ (R04109, EC 1.2.1.70). Catalysed by glutamyl-tRNA reductase: hemA (SAV1672).
3) (S)-4-Amino-5-oxopentanoate <=> 5-Aminolevulinate. 5-Aminolevulinate <=> (S)-4-Amino-5-oxopentanoate (R02272, EC 5.4.3.8). Catalysed by glutamate-1-semialdehyde 2,1-aminomutase: hemL (SAV1667), gsaB (SAV1864).
4) 5-Aminolevulinate <=> Porphobilinogen. 2 5-Aminolevulinate <=> Porphobilinogen + 2 H2O (R00036, EC 4.2.1.24). Catalysed by porphobilinogen synthase: hemB (SAV1668).
5) Porphobilinogen <=> Hydroxymethylbilane. 4 Porphobilinogen + H2O <=> Hydroxymethylbilane + 4 Ammonia (R00084, EC 2.5.1.61). Catalysed by hydroxymethylbilane synthase: hemC (SAV1670).
6) Hydroxymethylbilane <=> Uroporphyrinogen III. Hydroxymethylbilane <=> Uroporphyrinogen III + H2O (R03165, EC 4.2.1.75). Catalysed by uroporphyrinogen-III synthase: hemD (SAV1669).
7) Uroporphyrinogen III <=> Coproporphyrinogen III. Uroporphyrinogen III <=> Coproporphyrinogen III + 4 CO2 (R03197, EC 4.1.1.37). Catalysed by uroporphyrinogen decarboxylase: hemE (SAV1834).
8) Coproporphyrinogen III <=> Protoporphyrinogen IX. Reaction R03220 or R06895. No gene is listed for this step.
9) Protoporphyrinogen IX <=> Protoporphyrin. Protoporphyrinogen IX + 3 Oxygen <=> Protoporphyrin + 3 Hydrogen peroxide (R03222, EC 1.3.3.4). Catalysed by protoporphyrinogen/coproporphyrinogen III oxidase: hemY (SAV1832).
10) Protoporphyrin <=> Heme. Protoporphyrin + Fe2+ <=> Heme + 2 H+ (R00310, EC 4.98.1.1). Catalysed by protoporphyrin/coproporphyrin ferrochelatase: hemH (SAV1833).

## Siroheme biosynthesis, glutamyl-tRNA => siroheme (module M00846, partly present)
1) L-Glutamyl-tRNA(Glu) <=> (S)-4-Amino-5-oxopentanoate. Reaction R04109 (hemA), as in step 2 of module M00121.
2) (S)-4-Amino-5-oxopentanoate <=> 5-Aminolevulinate. Reaction R02272 (hemL, gsaB), as in step 3 of module M00121.
3) 5-Aminolevulinate <=> Porphobilinogen. Reaction R00036 (hemB), as in step 4 of module M00121.
4) Porphobilinogen <=> Hydroxymethylbilane. Reaction R00084 (hemC), as in step 5 of module M00121.
5) Hydroxymethylbilane <=> Uroporphyrinogen III. Reaction R03165 (hemD), as in step 6 of module M00121.
6) Uroporphyrinogen III <=> Precorrin 2. 2 S-Adenosyl-L-methionine + Uroporphyrinogen III <=> 2 S-Adenosyl-L-homocysteine + Precorrin 2 (R03194, EC 2.1.1.107). Catalysed by uroporphyrin-III C-methyltransferase: nasF (SAV2398).
7) Precorrin 2 <=> Sirohydrochlorin. Precorrin 2 + NAD+ <=> Sirohydrochlorin + NADH + H+ (R03947, EC 1.3.1.76). Catalysed by precorrin-2 dehydrogenase: SAV2619.
8) Sirohydrochlorin <=> Siroheme. Reaction R02864. No gene is listed for this step.

## Lysine biosynthesis, DAP aminotransferase pathway, aspartate => lysine (module M00527, partly present)
1) L-Aspartate <=> 4-Phospho-L-aspartate. Reaction R00480 (SAV1327, lysC), as in step 1 of module M00018.
2) 4-Phospho-L-aspartate <=> L-Aspartate 4-semialdehyde. Reaction R02291 (asd), as in step 2 of module M00018.
3) L-Aspartate 4-semialdehyde <=> (2S,4S)-4-Hydroxy-2,3,4,5-tetrahydrodipicolinate. L-Aspartate 4-semialdehyde + Pyruvate <=> (2S,4S)-4-Hydroxy-2,3,4,5-tetrahydrodipicolinate + H2O (R10147, EC 4.3.3.7). Catalysed by 4-hydroxy-tetrahydrodipicolinate synthase: dapA (SAV1395).
4) (2S,4S)-4-Hydroxy-2,3,4,5-tetrahydrodipicolinate <=> 2,3,4,5-Tetrahydrodipicolinate. 2,3,4,5-Tetrahydrodipicolinate + NAD+ + H2O <=> (2S,4S)-4-Hydroxy-2,3,4,5-tetrahydrodipicolinate + NADH + H+ (R04198, EC 1.17.1.8). Catalysed by 4-hydroxy-tetrahydrodipicolinate reductase: dapB (SAV1396). Alternatively: 2,3,4,5-Tetrahydrodipicolinate + NADP+ + H2O <=> (2S,4S)-4-Hydroxy-2,3,4,5-tetrahydrodipicolinate + NADPH + H+ (R04199, EC 1.17.1.8). Catalysed by 4-hydroxy-tetrahydrodipicolinate reductase: dapB.
5) 2,3,4,5-Tetrahydrodipicolinate <=> LL-2,6-Diaminoheptanedioate. Reaction R07613. No gene is listed for this step.
6) LL-2,6-Diaminoheptanedioate <=> meso-2,6-Diaminoheptanedioate. Reaction R02735. No gene is listed for this step.
7) meso-2,6-Diaminoheptanedioate <=> L-Lysine. meso-2,6-Diaminoheptanedioate <=> L-Lysine + CO2 (R00451, EC 4.1.1.20). Catalysed by diaminopimelate decarboxylase: lysA (SAV1400).

## C5 isoprenoid biosynthesis, mevalonate pathway (module M00095, partly present)
1) Acetyl-CoA <=> Acetoacetyl-CoA. 2 Acetyl-CoA <=> CoA + Acetoacetyl-CoA (R00238, EC 2.3.1.16, 2.3.1.9). Catalysed by acetyl-CoA C-acetyltransferase: SAV0354, vraB (SAV0576); acetyl-CoA acyltransferase: SAV0231.
2) Acetoacetyl-CoA + Acetyl-CoA <=> (S)-3-Hydroxy-3-methylglutaryl-CoA. (S)-3-Hydroxy-3-methylglutaryl-CoA + CoA <=> Acetyl-CoA + H2O + Acetoacetyl-CoA (R01978, EC 2.3.3.10). Catalysed by hydroxymethylglutaryl-CoA synthase: mvaS (SAV2546).
3) (S)-3-Hydroxy-3-methylglutaryl-CoA <=> (R)-Mevalonate. Reaction R02082. No gene is listed for this step.
4) (R)-Mevalonate <=> (R)-5-Phosphomevalonate. ATP + (R)-Mevalonate <=> ADP + (R)-5-Phosphomevalonate (R02245, EC 2.7.1.36). Catalysed by mevalonate kinase: mvaK1 (SAV0590).
5) (R)-5-Phosphomevalonate <=> (R)-5-Diphosphomevalonate. ATP + (R)-5-Phosphomevalonate <=> ADP + (R)-5-Diphosphomevalonate (R03245, EC 2.7.4.2). Catalysed by phosphomevalonate kinase: mvaK2 (SAV0592).
6) (R)-5-Diphosphomevalonate <=> Isopentenyl diphosphate. ATP + (R)-5-Diphosphomevalonate <=> ADP + Orthophosphate + Isopentenyl diphosphate + CO2 (R01121, EC 4.1.1.33). Catalysed by diphosphomevalonate decarboxylase: mvaD (SAV0591).
7) Isopentenyl diphosphate <=> Dimethylallyl diphosphate (R01123, EC 5.3.3.2). Catalysed by isopentenyl-diphosphate Delta-isomerase: fni (SAV2346).

## Ornithine-ammonia cycle (module M00978, partly present)
1) Ammonia <=> L-Glutamine. ATP + L-Glutamate + Ammonia <=> ADP + Orthophosphate + L-Glutamine (R00253, EC 6.3.1.2). Catalysed by glutamine synthetase: glnA (SAV1310).
2) L-Glutamine <=> Carbamoyl phosphate. 2 ATP + L-Glutamine + HCO3- + H2O <=> 2 ADP + Orthophosphate + L-Glutamate + Carbamoyl phosphate (R00575, EC 6.3.5.5). Catalysed by carbamoyl-phosphate synthase large subunit: pyrAB (SAV1203); carbamoyl-phosphate synthase small subunit: pyrAA (SAV1202).
3) Carbamoyl phosphate <=> L-Citrulline. Carbamoyl phosphate + L-Ornithine <=> Orthophosphate + L-Citrulline (R01398, EC 2.1.3.3). Catalysed by ornithine carbamoyltransferase: argF (SAV1169), arcB (SAV2634).
4) L-Citrulline <=> N-(L-Arginino)succinate. ATP + L-Citrulline + L-Aspartate <=> AMP + Diphosphate + N-(L-Arginino)succinate (R01954, EC 6.3.4.5). Catalysed by argininosuccinate synthase: argG (SAV0961).
5) N-(L-Arginino)succinate <=> L-Arginine. N-(L-Arginino)succinate <=> Fumarate + L-Arginine (R01086, EC 4.3.2.1). Catalysed by argininosuccinate lyase: argH (SAV0960).
6) L-Arginine <=> CO2 + Ammonia. Reaction R13308. No gene is listed for this step.

## Phenylalanine biosynthesis, chorismate => phenylpyruvate => phenylalanine (module M00024, partly present)
1) Chorismate <=> Prephenate (R01715, EC 5.4.99.5). Catalysed by chorismate mutase: SAV1643; 3-deoxy-7-phosphoheptulonate synthase / chorismate mutase: SAV1737.
2) Prephenate <=> Phenylpyruvate. Prephenate <=> Phenylpyruvate + H2O + CO2 (R01373, EC 4.2.1.51). Catalysed by prephenate dehydratase: SAV1915.
3) Phenylpyruvate <=> L-Phenylalanine. L-Phenylalanine + 2-Oxoglutarate <=> Phenylpyruvate + L-Glutamate (R00694, EC 2.6.1.9). Catalysed by histidinol-phosphate aminotransferase: SAV0724, SAV2677.

## Further reactions
- 3-Oxo-OPC8-CoA <=> OPC6-CoA. OPC6-CoA + Acetyl-CoA <=> CoA + 3-Oxo-OPC8-CoA (R07891, EC 2.3.1.16). Catalysed by acetyl-CoA acyltransferase: SAV0231.
- 3-Oxo-OPC6-CoA <=> OPC4-CoA. OPC4-CoA + Acetyl-CoA <=> CoA + 3-Oxo-OPC6-CoA (R07895, EC 2.3.1.16). Catalysed by acetyl-CoA acyltransferase: SAV0231.
- 3-Oxo-OPC4-CoA <=> (+)-7-Isojasmonic acid CoA. (+)-7-Isojasmonic acid CoA + Acetyl-CoA <=> CoA + 3-Oxo-OPC4-CoA (R07899, EC 2.3.1.16). Catalysed by acetyl-CoA acyltransferase: SAV0231.
- (S)-3-Hydroxy-3-methylglutaryl-CoA <=> (R)-Mevalonate. (R)-Mevalonate + CoA + 2 NAD+ <=> (S)-3-Hydroxy-3-methylglutaryl-CoA + 2 NADH + 2 H+ (R02081, EC 1.1.1.88). Catalysed by hydroxymethylglutaryl-CoA reductase: mvaA (SAV2545).
- 2-Phosphoglycolate <=> Glycolate. 2-Phosphoglycolate + H2O <=> Glycolate + Orthophosphate (R01334, EC 3.1.3.18). Catalysed by phosphoglycolate phosphatase: SAV0555, SAV0572.
- Hydrogen peroxide <=> Oxygen. 2 Hydrogen peroxide <=> Oxygen + 2 H2O (R00009, EC 1.11.1.6). Catalysed by catalase: katA (SAV1334).
- Glycine <=> L-Serine. 5,10-Methylenetetrahydrofolate + Glycine + H2O <=> Tetrahydrofolate + L-Serine (R00945, EC 2.1.2.1). Catalysed by glycine hydroxymethyltransferase: glyA (SAV2113).
- Hydroxypyruvate <=> D-Glycerate. D-Glycerate + NAD+ <=> Hydroxypyruvate + NADH + H+ (R01388, EC 1.1.1.26). Catalysed by glyoxylate reductase: SAV0930.
- Glycine <=> Ammonia. Glycine + Tetrahydrofolate + NAD+ <=> 5,10-Methylenetetrahydrofolate + Ammonia + CO2 + NADH + H+ (R01221, EC 1.4.1.27). Catalysed by glycine cleavage system P protein (glycine dehydrogenase) subunit 1: SAV1536; glycine cleavage system P protein (glycine dehydrogenase) subunit 2: SAV1535; dihydrolipoyl dehydrogenase: pdhD (SAV1096), SAV1518; glycine cleavage system T protein (aminomethyltransferase): SAV1537; glycine cleavage system H protein: SAV0833.
- 2-Methoxy-6-all-trans-polyprenyl-1,4-benzoquinol <=> 5-Methoxy-2-methyl-3-(all-trans-polyprenyl)benzene-1,4-diol. S-Adenosyl-L-methionine + 2-Methoxy-6-all-trans-polyprenyl-1,4-benzoquinol <=> S-Adenosyl-L-homocysteine + 5-Methoxy-2-methyl-3-(all-trans-polyprenyl)benzene-1,4-diol (R09737, EC 2.1.1.201). Catalysed by demethylmenaquinone methyltransferase / 2-methoxy-6-polyprenyl-1,4-benzoquinol methylase: gerCB.
- D-Fructose 6-phosphate <=> D-Mannose 6-phosphate. D-Mannose 6-phosphate <=> D-Fructose 6-phosphate (R00772, EC 5.3.1.8). Catalysed by mannose-6-phosphate isomerase: SAV2143, pmi (SAV2642).
- 4-(Cytidine 5'-diphospho)-2-C-methyl-D-erythritol <=> 2-Phospho-4-(cytidine 5'-diphospho)-2-C-methyl-D-erythritol. 4-(Cytidine 5'-diphospho)-2-C-methyl-D-erythritol + ATP <=> 2-Phospho-4-(cytidine 5'-diphospho)-2-C-methyl-D-erythritol + ADP (R05634, EC 2.7.1.148). Catalysed by 4-diphosphocytidyl-2-C-methyl-D-erythritol kinase: SAV0495.
- Anthraniloyl-CoA <=> 2-Methylquinolin-4-ol. Anthraniloyl-CoA + 2 Malonyl-CoA <=> 2-Methylquinolin-4-ol + 3 CO2 + 3 CoA (R12049, EC 2.3.1.-). Catalysed by acyl carrier protein: hmrB (SAV1232).
- Indoleglycerol phosphate <=> Indole. Indoleglycerol phosphate <=> Indole + D-Glyceraldehyde 3-phosphate (R02340, EC 4.2.1.20). Catalysed by tryptophan synthase alpha chain: trpA; tryptophan synthase beta chain: trpB.
- L-Methionine <=> S-Adenosyl-L-methionine. Orthophosphate + Diphosphate + S-Adenosyl-L-methionine <=> ATP + L-Methionine + H2O (R00177, EC 2.5.1.6). Catalysed by S-adenosylmethionine synthetase: metK (SAV1790).
- Acetyl-CoA + Oxaloacetate <=> Citrate. Citrate + CoA <=> Acetyl-CoA + H2O + Oxaloacetate (R00351, EC 2.3.3.5). Catalysed by 2-methylcitrate synthase: citZ (SAV1695).
- Citrate <=> cis-Aconitate. Citrate <=> cis-Aconitate + H2O (R01325, EC 4.2.1.3). Catalysed by aconitate hydratase A / 2-methylisocitrate dehydratase: citB (SAV1350).
- cis-Aconitate <=> Isocitrate. Isocitrate <=> cis-Aconitate + H2O (R01900, EC 4.2.1.3). Catalysed by aconitate hydratase A / 2-methylisocitrate dehydratase: citB.
- Fe-coproporphyrin III <=> Heme. Fe-coproporphyrin III + 2 Hydrogen peroxide <=> Heme + 2 CO2 + 4 H2O (R11522, EC 1.3.98.5). Catalysed by hydrogen peroxide-dependent heme synthase: SAV0587.
- L-Arogenate <=> L-Phenylalanine. L-Arogenate <=> L-Phenylalanine + H2O + CO2 (R00691, EC 4.2.1.51). Catalysed by prephenate dehydratase: SAV1915.
- trans,trans-Farnesyl diphosphate <=> di-trans,poly-cis-Undecaprenyl diphosphate. trans,trans-Farnesyl diphosphate + 8 Isopentenyl diphosphate <=> di-trans,poly-cis-Undecaprenyl diphosphate + 8 Diphosphate (R06447, EC 2.5.1.31). Catalysed by undecaprenyl diphosphate synthase: uppS (SAV1260).
